One subsystem of model_Lplantarum_diamond_fast_sampler (BioSystemsUM/merlinv4_paper), a genome-scale metabolic model of Lactiplantibacillus plantarum WCFS1: 561 reactions and 408 genes (part 2 of 3).

reaction | equation | compartment | EC | gene rule | PMID
ATP + Xanthosine 5'-phosphate + Ammonia <=> AMP + Diphosphate + GMP | Xanthosine 5'-phosphate + Ammonia + ATP <=> Diphosphate + AMP + GMP | inside | 6.3.5.2 | lp_0914 | -
ATP + GMP <=> ADP + GDP | ATP + GMP <=> ADP + GDP | inside | 2.7.4.8 | lp_1612 | -
IMP + Ammonia + NADP+ <=> GMP + NADPH + H+ | Ammonia + NADP+ + IMP <=> H+ + NADPH + GMP | inside | 1.7.1.7 | lp_3271 | -
2-Oxobutanoate + CoA <=> Propanoyl-CoA + Formate | 2-Oxobutanoate + CoA <=> Formate + Propanoyl-CoA | inside | 2.3.1.54 | lp_3313 | -
Formamidopyrimidine nucleoside triphosphate + H2O <=> 2,5-Diaminopyrimidine nucleoside triphosphate + Formate | H2O + Formamidopyrimidine nucleoside triphosphate <=> 2,5-Diaminopyrimidine nucleoside triphosphate + Formate | inside | 3.5.4.16 | lp_3297 | -
GTP + Formate <=> dGTP + CO2 + H2O | GTP + Formate <=> H2O + dGTP + CO2 | inside | 1.1.98.6 | lp_2932 | -
dGTP + Cytidine <=> dGDP + CMP | dGTP + Cytidine <=> CMP + dGDP | inside | 2.7.1.48 | lp_1562 | -
ATP + dGDP <=> ADP + dGTP | ATP + dGDP <=> ADP + dGTP | inside | 2.7.4.6 | lp_0242 | -
ATP + dGMP <=> ADP + dGDP | dGMP + ATP <=> ADP + dGDP | inside | 2.7.4.8, 2.7.4.12 | lp_0866 or lp_1612 | -
Tetrahydrofolate + Formate + ATP <=> ADP + Orthophosphate + 10-Formyltetrahydrofolate | ATP + Formate + Tetrahydrofolate <=> ADP + Orthophosphate + 10-Formyltetrahydrofolate | inside | 6.3.4.3 | lp_1779 | -
10-Formyltetrahydrofolate + 5'-Phosphoribosylglycinamide <=> Tetrahydrofolate + 5'-Phosphoribosyl-N-formylglycinamide | 5'-Phosphoribosylglycinamide + 10-Formyltetrahydrofolate <=> 5'-Phosphoribosyl-N-formylglycinamide + Tetrahydrofolate | inside | 2.1.2.2 | lp_2721 or lp_2720 | -
Glycine + Tetrahydrofolate + NAD+ <=> 5,10-Methylenetetrahydrofolate + Ammonia + CO2 + NADH + H+ | Glycine + NAD+ + Tetrahydrofolate <=> H+ + Ammonia + NADH + CO2 + 5,10-Methylenetetrahydrofolate | inside | 1.4.4.2, 2.1.2.10, 1.8.1.4 | lp_2151 | -
5,10-Methylenetetrahydrofolate + Glycine + H2O <=> Tetrahydrofolate + L-Serine | Glycine + H2O + 5,10-Methylenetetrahydrofolate <=> L-Serine + Tetrahydrofolate | inside | 2.1.2.1 | lp_2375 | -
L-Serine + 5,6,7,8-Tetrahydromethanopterin <=> 5,10-Methylenetetrahydromethanopterin + Glycine + H2O | 5,6,7,8-Tetrahydromethanopterin + L-Serine <=> 5,10-Methylenetetrahydromethanopterin + Glycine + H2O | inside | 2.1.2.1 | lp_2375 | -
Glycocholate + H2O <=> Cholic acid + Glycine | H2O + Glycocholate <=> Glycine + Cholic acid | inside | 3.5.1.24 | lp_3362 or lp_3536 or lp_0067 | -
Cys-Gly + H2O <=> L-Cysteine + Glycine | H2O + Cys-Gly <=> Glycine + L-Cysteine | inside | 3.4.11.2, 3.4.11.1, 3.4.11.23 | lp_0937 | -
ATP + 5-Phosphoribosylamine + Glycine <=> ADP + Orthophosphate + 5'-Phosphoribosylglycinamide | Glycine + ATP + 5-Phosphoribosylamine <=> 5'-Phosphoribosylglycinamide + ADP + Orthophosphate | inside | 6.3.4.13 | lp_2719 | -
5'-Phosphoribosylglycinamide + 5,10-Methenyltetrahydrofolate + H2O <=> 5'-Phosphoribosyl-N-formylglycinamide + Tetrahydrofolate | H2O + 5'-Phosphoribosylglycinamide + 5,10-Methenyltetrahydrofolate <=> 5'-Phosphoribosyl-N-formylglycinamide + Tetrahydrofolate | inside | 2.1.2.2 | lp_2721 | -
Tetrahydrofolate + NAD+ <=> Dihydrofolate + NADH + H+ | NAD+ + Tetrahydrofolate <=> H+ + Dihydrofolate + NADH | inside | 1.5.1.3 | lp_1869 or lp_1870 | -
Dihydrofolate + NADP+ <=> Folate + NADPH + H+ | NADP+ + Dihydrofolate <=> Folate + H+ + NADPH | inside | 1.5.1.3 | lp_2826 or lp_1869 | -
Dihydrofolate + NAD+ <=> Folate + NADH + H+ | NAD+ + Dihydrofolate <=> Folate + H+ + NADH | inside | 1.5.1.3 | lp_2826 or lp_1869 | -
Tetrahydrofolate + 2 NAD+ <=> Folate + 2 NADH + 2 H+ | 2 NAD+ + Tetrahydrofolate <=> Folate + 2 H+ + 2 NADH | inside | 1.5.1.3 | lp_1869 or lp_2826 | -
Tetrahydrofolate + 2 NADP+ <=> Folate + 2 NADPH + 2 H+ | 2 NADP+ + Tetrahydrofolate <=> Folate + 2 H+ + 2 NADPH | inside | 1.5.1.3 | lp_2826 or lp_1869 | -
Tetrahydrofolate + NADP+ <=> Dihydrofolate + NADPH + H+ | NADP+ + Tetrahydrofolate <=> H+ + Dihydrofolate + NADPH | inside | 1.5.1.3 | lp_1869 or lp_1870 | -
O-Phospho-L-serine + Hydrogen sulfide <=> L-Cysteine + Orthophosphate | Hydrogen sulfide + O-Phospho-L-serine <=> L-Cysteine + Orthophosphate | inside | 2.5.1.65, 2.5.1.47 | lp_0256 | -
O-Succinyl-L-homoserine + L-Cysteine <=> L-Cystathionine + Succinate | L-Cysteine + O-Succinyl-L-homoserine <=> Succinate + L-Cystathionine | inside | 2.5.1.48 | lp_2634 or lp_0255 | -
(S)-Dihydroorotate + Fumarate <=> Orotate + Succinate | (S)-Dihydroorotate + Fumarate <=> Orotate + Succinate | inside | 1.3.98.1 | lp_2699 | -
N-Succinyl-LL-2,6-diaminoheptanedioate + H2O <=> Succinate + LL-2,6-Diaminoheptanedioate | H2O + N-Succinyl-LL-2,6-diaminoheptanedioate <=> LL-2,6-Diaminoheptanedioate + Succinate | inside | 3.5.1.18 | lp_1923 or lp_2855 | -
Succinate + NAD+ <=> Fumarate + NADH + H+ | Succinate + NAD+ <=> H+ + Fumarate + NADH | inside | 1.3.1.6 | lp_1350 or lp_0146 | -
L-Aspartate <=> Fumarate + Ammonia | L-Aspartate <=> Ammonia + Fumarate | inside | 4.3.1.1 | lp_2830 | -
N-(L-Arginino)succinate <=> Fumarate + L-Arginine | N-(L-Arginino)succinate <=> L-Arginine + Fumarate | inside | 4.3.2.1 | lp_0776 | -
2 L-Arginine + 4 Oxygen + 3 NADPH + 3 H+ <=> 2 Nitric oxide + 2 L-Citrulline + 3 NADP+ + 4 H2O | 2 L-Arginine + 4 Oxygen + 3 H+ + 3 NADPH <=> 4 H2O + 2 Nitric oxide + 3 NADP+ + 2 L-Citrulline | inside | 1.14.13.39 | lp_1528 | -
ATP + L-Citrulline + L-Aspartate <=> AMP + Diphosphate + N-(L-Arginino)succinate | L-Aspartate + ATP + L-Citrulline <=> Diphosphate + AMP + N-(L-Arginino)succinate | inside | 6.3.4.5 | lp_0775 | -
Carbamoyl phosphate + L-Ornithine <=> Orthophosphate + L-Citrulline | Carbamoyl phosphate + L-Ornithine <=> L-Citrulline + Orthophosphate | inside | 2.1.3.3 | lp_0532 | -
NADPH + 2 N(omega)-Hydroxyarginine + 2 Oxygen + H+ <=> NADP+ + 2 Nitric oxide + 2 L-Citrulline + 2 H2O | 2 Oxygen + H+ + 2 N(omega)-Hydroxyarginine + NADPH <=> 2 H2O + NADP+ + 2 Nitric oxide + 2 L-Citrulline | inside | 1.14.13.39 | lp_1528 | -
L-Arginine + Oxygen + NADPH + H+ <=> N(omega)-Hydroxyarginine + NADP+ + H2O | L-Arginine + Oxygen + H+ + NADPH <=> H2O + N(omega)-Hydroxyarginine + NADP+ | inside | 1.14.13.39 | lp_1528 | -
(S)-Malate <=> Fumarate + H2O | (S)-Malate <=> H2O + Fumarate | inside | 4.2.1.2 | lp_1112 or lp_2830 or (lp_1090 and lp_1089) | -
N6-(1,2-Dicarboxyethyl)-AMP <=> Fumarate + AMP | N6-(1,2-Dicarboxyethyl)-AMP <=> AMP + Fumarate | inside | 4.3.2.2 | lp_3269 | -
1-(5'-Phosphoribosyl)-5-amino-4-(N-succinocarboxamide)-imidazole <=> Fumarate + 1-(5'-Phosphoribosyl)-5-amino-4-imidazolecarboxamide | 1-(5'-Phosphoribosyl)-5-amino-4-(N-succinocarboxamide)-imidazole <=> 1-(5'-Phosphoribosyl)-5-amino-4-imidazolecarboxamide + Fumarate | inside | 4.3.2.2 | lp_3269 | -
O-Succinyl-L-homoserine + Hydrogen sulfide <=> L-Homocysteine + Succinate | Hydrogen sulfide + O-Succinyl-L-homoserine <=> Succinate + L-Homocysteine | inside | 2.5.1.48 | lp_0255 or lp_2634 | -
O-Succinyl-L-homoserine + L-Selenocysteine <=> L-Selenocystathionine + Succinate | O-Succinyl-L-homoserine + L-Selenocysteine <=> Succinate + L-Selenocystathionine | inside | 2.5.1.48 | lp_0255 or lp_2634 | -
Succinate semialdehyde + NADP+ + H2O <=> Succinate + NADPH + H+ | H2O + NADP+ + Succinate semialdehyde <=> H+ + Succinate + NADPH | inside | 1.2.1.79, 1.2.1.16 | lp_3092 | -
O-Succinyl-L-homoserine + H2O <=> 2-Oxobutanoate + Succinate + Ammonia | H2O + O-Succinyl-L-homoserine <=> 2-Oxobutanoate + Ammonia + Succinate | inside | 2.5.1.48 | lp_0255 or lp_2634 | -
O-Phosphorylhomoserine + L-Selenocysteine <=> L-Selenocystathionine + Orthophosphate | O-Phosphorylhomoserine + L-Selenocysteine <=> L-Selenocystathionine + Orthophosphate | inside | 2.5.1.48 | lp_2634 or lp_0255 | -
S-Ribosyl-L-homocysteine <=> (S)-4,5-Dihydroxypentane-2,3-dione + L-Homocysteine | S-Ribosyl-L-homocysteine <=> L-Homocysteine + (S)-4,5-Dihydroxypentane-2,3-dione | inside | 4.4.1.21 | lp_0774 | -
S-Adenosyl-L-methionine + L-Homocysteine <=> S-Adenosyl-L-homocysteine + L-Methionine | S-Adenosyl-L-methionine + L-Homocysteine <=> L-Methionine + S-Adenosyl-L-homocysteine | inside | 2.1.1.10 | lp_1298 | -
Demethylmenaquinol + S-Adenosyl-L-methionine <=> Menaquinol + S-Adenosyl-L-homocysteine | S-Adenosyl-L-methionine + Demethylmenaquinol <=> Menaquinol + S-Adenosyl-L-homocysteine | inside | 2.1.1.163 | lp_3431 | -
S-Adenosyl-L-homocysteine + H2O <=> S-Ribosyl-L-homocysteine + Adenine | H2O + S-Adenosyl-L-homocysteine <=> S-Ribosyl-L-homocysteine + Adenine | inside | 3.2.2.9 | lp_2181 | -
5'-Methylthioadenosine + H2O <=> Adenine + 5-Methylthio-D-ribose | H2O + 5'-Methylthioadenosine <=> 5-Methylthio-D-ribose + Adenine | inside | 3.2.2.16, 3.2.2.9 | lp_2181 | -
Adenine + H2O <=> Hypoxanthine + Ammonia | H2O + Adenine <=> Ammonia + Hypoxanthine | inside | 3.5.4.2 | lp_3334 | -
Menaquinone + H+ + NADH <=> Menaquinol + NAD+ | Menaquinone + H+ + NADH <=> NAD+ + Menaquinol | inside | 1.6.5.2 | lp_0244 | -
Orthophosphate + Diphosphate + S-Adenosyl-L-methionine <=> ATP + L-Methionine + H2O | Diphosphate + S-Adenosyl-L-methionine + Orthophosphate <=> H2O + L-Methionine + ATP | inside | 2.5.1.6 | lp_1301 | -
5-Methyltetrahydropteroyltri-L-glutamate + L-Homocysteine <=> Tetrahydropteroyltri-L-glutamate + L-Methionine | L-Homocysteine + 5-Methyltetrahydropteroyltri-L-glutamate <=> L-Methionine + Tetrahydropteroyltri-L-glutamate | inside | 2.1.1.14 | lp_1375 | -
Selenohomocysteine + 5-Methyltetrahydropteroyltri-L-glutamate <=> L-Selenomethionine + Tetrahydropteroyltri-L-glutamate | Selenohomocysteine + 5-Methyltetrahydropteroyltri-L-glutamate <=> L-Selenomethionine + Tetrahydropteroyltri-L-glutamate | inside | 2.1.1.13, 2.1.1.14 | lp_1375 | -
ATP + L-Selenomethionine + tRNA(Met) <=> AMP + Diphosphate + Selenomethionyl-tRNA(Met) | L-Selenomethionine + ATP + tRNA(Met) <=> Diphosphate + AMP + Selenomethionyl-tRNA(Met) | inside | 6.1.1.10 | lp_0454 | -
LL-2,6-Diaminoheptanedioate <=> meso-2,6-Diaminoheptanedioate | LL-2,6-Diaminoheptanedioate <=> meso-2,6-Diaminoheptanedioate | inside | 5.1.1.7 | lp_2185 | -
meso-2,6-Diaminoheptanedioate <=> L-Lysine + CO2 | meso-2,6-Diaminoheptanedioate <=> L-Lysine + CO2 | inside | 4.1.1.20 | lp_1713 | -
LysW-gamma-L-lysine + H2O <=> L-Lysine + alpha-Aminoadipate carrier protein LysW | H2O + LysW-gamma-L-lysine <=> alpha-Aminoadipate carrier protein LysW + L-Lysine | inside | 3.5.1.130 | lp_0488 | -
L-Cysteine + Glutathione + NADP+ <=> S-Glutathionyl-L-cysteine + NADPH | NADP+ + L-Cysteine + Glutathione <=> S-Glutathionyl-L-cysteine + NADPH | inside | 1.8.1.10, 1.8.1.9 | lp_0761 | -
L-Cysteine + 2-Oxoglutarate <=> Mercaptopyruvate + Glutamate | L-Cysteine + 2-Oxoglutarate <=> Mercaptopyruvate + Glutamate | inside | 2.6.1.1 | lp_1280 | -
3-Mercaptolactate + NAD+ <=> Mercaptopyruvate + NADH + H+ | NAD+ + 3-Mercaptolactate <=> H+ + Mercaptopyruvate + NADH | inside | 1.1.1.27 | lp_0350 or lp_1101 or lp_1245 or lp_0537 or lp_2349 | -
L-Cysteine + H2O <=> Hydrogen sulfide + Pyruvate + Ammonia | H2O + L-Cysteine <=> Ammonia + Hydrogen sulfide + Pyruvate | inside | 4.4.1.13, 4.4.1.28, 4.4.1.1 | lp_3517 | -
(R)-Lactate + NAD+ <=> Pyruvate + NADH + H+ | NAD+ + (R)-Lactate <=> H+ + NADH + Pyruvate | inside | 1.1.1.28 | lp_0874 or lp_2057 | -
2-Aminoethylphosphonate + Pyruvate <=> Phosphonoacetaldehyde + L-Alanine | Pyruvate + 2-Aminoethylphosphonate <=> Phosphonoacetaldehyde + L-Alanine | inside | 2.6.1.37 | lp_0710 | -
ATP + UDP-N-acetylmuramate + L-Alanine <=> ADP + Orthophosphate + UDP-N-acetylmuramoyl-L-alanine | ATP + L-Alanine + UDP-N-acetylmuramate <=> UDP-N-acetylmuramoyl-L-alanine + ADP + Orthophosphate | inside | 6.3.2.8 | lp_1462 | -
Phosphonoacetaldehyde + H2O <=> Acetaldehyde + Orthophosphate | H2O + Phosphonoacetaldehyde <=> Acetaldehyde + Orthophosphate | inside | 3.11.1.1 | lp_0711 | -
2-Deoxy-D-ribose 5-phosphate <=> D-Glyceraldehyde 3-phosphate + Acetaldehyde | 2-Deoxy-D-ribose 5-phosphate <=> Acetaldehyde + D-Glyceraldehyde 3-phosphate | inside | 4.1.2.4 | lp_0497 | -
7,8-Dihydroneopterin 3'-triphosphate + H2O <=> 6-Carboxy-5,6,7,8-tetrahydropterin + Acetaldehyde + Triphosphate | H2O + 7,8-Dihydroneopterin 3'-triphosphate <=> 6-Carboxy-5,6,7,8-tetrahydropterin + Triphosphate + Acetaldehyde | inside | 4.1.2.50 | lp_0052 | -
Ethanol + NAD+ <=> Acetaldehyde + NADH + H+ | NAD+ + Ethanol <=> H+ + Acetaldehyde + NADH | inside | 1.1.1.71, 1.1.1.1 | lp_1665 or lp_2873 | -
D-Glyceraldehyde 3-phosphate <=> Glycerone phosphate | D-Glyceraldehyde 3-phosphate <=> Glycerone phosphate | inside | 5.3.1.1 | lp_0791 | -
D-Fructose 1-phosphate <=> Glycerone phosphate + D-Glyceraldehyde | D-Fructose 1-phosphate <=> D-Glyceraldehyde + Glycerone phosphate | inside | 4.1.2.13 | lp_0330 | -
beta-D-Fructose 1,6-bisphosphate <=> Glycerone phosphate + D-Glyceraldehyde 3-phosphate | beta-D-Fructose 1,6-bisphosphate <=> Glycerone phosphate + D-Glyceraldehyde 3-phosphate | inside | 4.1.2.13 | lp_0330 | -
L-Xylulose 1-phosphate <=> Glycerone phosphate + Glycolaldehyde | L-Xylulose 1-phosphate <=> Glycolaldehyde + Glycerone phosphate | inside | 4.1.2.19 | lp_3592 | -
D-Fructose 1,6-bisphosphate <=> Glycerone phosphate + D-Glyceraldehyde 3-phosphate | D-Fructose 1,6-bisphosphate <=> Glycerone phosphate + D-Glyceraldehyde 3-phosphate | inside | 4.1.2.13 | lp_0330 | -
L-Rhamnulose 1-phosphate <=> Glycerone phosphate + (S)-Lactaldehyde | L-Rhamnulose 1-phosphate <=> Glycerone phosphate + (S)-Lactaldehyde | inside | 4.1.2.19 | lp_3592 | -
Sedoheptulose 1,7-bisphosphate <=> Glycerone phosphate + D-Erythrose 4-phosphate | Sedoheptulose 1,7-bisphosphate <=> Glycerone phosphate + D-Erythrose 4-phosphate | inside | 4.1.2.13 | lp_0330 | -
Sedoheptulose 7-phosphate + D-Glyceraldehyde 3-phosphate <=> D-Erythrose 4-phosphate + beta-D-Fructose 6-phosphate | Sedoheptulose 7-phosphate + D-Glyceraldehyde 3-phosphate <=> beta-D-Fructose 6-phosphate + D-Erythrose 4-phosphate | inside | 2.2.1.2 | lp_3539 | -
beta-D-Fructose 6-phosphate + D-Glyceraldehyde 3-phosphate <=> D-Erythrose 4-phosphate + D-Xylulose 5-phosphate | beta-D-Fructose 6-phosphate + D-Glyceraldehyde 3-phosphate <=> D-Xylulose 5-phosphate + D-Erythrose 4-phosphate | inside | 2.2.1.1 | lp_0491 or lp_3135 or lp_1083 or lp_3538 | -
beta-D-Glucose 6-phosphate <=> beta-D-Fructose 6-phosphate | beta-D-Glucose 6-phosphate <=> beta-D-Fructose 6-phosphate | inside | 5.3.1.9 | lp_2502 | -
ATP + D-Fructose <=> ADP + beta-D-Fructose 6-phosphate | ATP + D-Fructose <=> ADP + beta-D-Fructose 6-phosphate | inside | 2.7.1.1, 2.7.1.4 | lp_3637 or lp_0184 | -
ATP + beta-D-Fructose 6-phosphate <=> ADP + beta-D-Fructose 1,6-bisphosphate | ATP + beta-D-Fructose 6-phosphate <=> beta-D-Fructose 1,6-bisphosphate + ADP | inside | 2.7.1.11 | lp_1898 | -
ATP + D-Fructose 1-phosphate <=> ADP + beta-D-Fructose 1,6-bisphosphate | D-Fructose 1-phosphate + ATP <=> beta-D-Fructose 1,6-bisphosphate + ADP | inside | 2.7.1.56 | lp_2096 | -
alpha-D-Glucose 6-phosphate <=> beta-D-Fructose 6-phosphate | alpha-D-Glucose 6-phosphate <=> beta-D-Fructose 6-phosphate | inside | 5.3.1.9 | lp_2502 | -
D-Mannose 6-phosphate <=> beta-D-Fructose 6-phosphate | D-Mannose 6-phosphate <=> beta-D-Fructose 6-phosphate | inside | 5.3.1.8 | lp_2384 | -
D-Mannitol 1-phosphate + NAD+ <=> beta-D-Fructose 6-phosphate + NADH + H+ | D-Mannitol 1-phosphate + NAD+ <=> H+ + NADH + beta-D-Fructose 6-phosphate | inside | 1.1.1.17 | lp_0233 | -
(S)-Lactaldehyde + NADP+ <=> Methylglyoxal + NADPH + H+ | NADP+ + (S)-Lactaldehyde <=> H+ + Methylglyoxal + NADPH | inside | 1.1.1.283, 1.2.1.49 | lp_2803 | -
L-Serine + Indoleglycerol phosphate <=> L-Tryptophan + D-Glyceraldehyde 3-phosphate + H2O | Indoleglycerol phosphate + L-Serine <=> H2O + L-Tryptophan + D-Glyceraldehyde 3-phosphate | inside | 4.2.1.20 | lp_1657 or (lp_1658 and lp_1657) | -
L-Serine + Indole <=> L-Tryptophan + H2O | Indole + L-Serine <=> H2O + L-Tryptophan | inside | 4.2.1.122, 4.2.1.20 | lp_1657 or lp_1658 | -
Indoleglycerol phosphate <=> Indole + D-Glyceraldehyde 3-phosphate | Indoleglycerol phosphate <=> Indole + D-Glyceraldehyde 3-phosphate | inside | 4.1.2.8, 4.2.1.20 | lp_1658 or lp_1657 | -
D-Glyceraldehyde 3-phosphate + Orthophosphate + NAD+ <=> 3-Phospho-D-glyceroyl phosphate + NADH + H+ | NAD+ + Orthophosphate + D-Glyceraldehyde 3-phosphate <=> H+ + NADH + 3-Phospho-D-glyceroyl phosphate | inside | 1.2.1.59, 1.2.1.12 | lp_0789 | -
ATP + 3-Phospho-D-glycerate <=> ADP + 3-Phospho-D-glyceroyl phosphate | ATP + 3-Phospho-D-glycerate <=> ADP + 3-Phospho-D-glyceroyl phosphate | inside | 2.7.2.3 | lp_0790 | -
7,8-Dihydroneopterin <=> Glycolaldehyde + 6-(Hydroxymethyl)-7,8-dihydropterin | 7,8-Dihydroneopterin <=> Glycolaldehyde + 6-(Hydroxymethyl)-7,8-dihydropterin | inside | 4.1.2.25 | lp_3299 | -
6-(Hydroxymethyl)-7,8-dihydropterin + 4-Aminobenzoate <=> Dihydropteroate + H2O | 6-(Hydroxymethyl)-7,8-dihydropterin + 4-Aminobenzoate <=> H2O + Dihydropteroate | inside | 2.5.1.15 | lp_3294 | -
6-Hydroxymethyl-7,8-dihydropterin diphosphate + 4-Aminobenzoate <=> Diphosphate + Dihydropteroate | 6-Hydroxymethyl-7,8-dihydropterin diphosphate + 4-Aminobenzoate <=> Diphosphate + Dihydropteroate | inside | 2.5.1.15 | lp_3294 | -
Se-Methyl-L-selenocysteine + H2O <=> Pyruvate + Ammonia + Methaneselenol | H2O + Se-Methyl-L-selenocysteine <=> Ammonia + Pyruvate + Methaneselenol | inside | 4.4.1.13, 4.4.1.1 | lp_3517 | -
L-Cystine + H2O <=> Pyruvate + Ammonia + Thiocysteine | H2O + L-Cystine <=> Thiocysteine + Ammonia + Pyruvate | inside | 4.4.1.13, 4.4.1.35, 4.4.1.1 | lp_3517 | -
Acetyl-CoA + Formate <=> CoA + Pyruvate | Formate + Acetyl-CoA <=> Pyruvate + CoA | inside | 2.3.1.54 | lp_3313 | -
(S)-Lactate + NAD+ <=> Pyruvate + NADH + H+ | NAD+ + (S)-Lactate <=> H+ + NADH + Pyruvate | inside | 1.1.1.27 | lp_2349 or lp_0537 or lp_0350 or lp_1245 or lp_1101 | -
L-Serine <=> Pyruvate + Ammonia | L-Serine <=> Ammonia + Pyruvate | inside | 4.3.1.19, 4.3.1.17 | lp_0506 or lp_0505 | -
(S)-Malate + NAD+ <=> Pyruvate + CO2 + NADH + H+ | NAD+ + (S)-Malate <=> H+ + NADH + Pyruvate + CO2 | inside | 1.1.1.38, 1.1.1.39 | lp_1105 | -
ATP + Pyruvate <=> ADP + Phosphoenolpyruvate | ATP + Pyruvate <=> Phosphoenolpyruvate + ADP | inside | 2.7.1.40 | lp_1897 | -
2-Phospho-D-glycerate <=> Phosphoenolpyruvate + H2O | 2-Phospho-D-glycerate <=> Phosphoenolpyruvate + H2O | inside | 4.2.1.11 | lp_0792 or lp_1920 | -
D-Serine <=> Pyruvate + Ammonia | D-Serine <=> Ammonia + Pyruvate | inside | 4.3.1.18 | lp_2776 | -
L-Aspartate 4-semialdehyde + Pyruvate <=> (2S,4S)-4-Hydroxy-2,3,4,5-tetrahydrodipicolinate + H2O | L-Aspartate 4-semialdehyde + Pyruvate <=> H2O + (2S,4S)-4-Hydroxy-2,3,4,5-tetrahydrodipicolinate | inside | 4.3.3.7 | lp_2685 or lp_2123 | -
2,3,4,5-Tetrahydrodipicolinate + NADP+ + H2O <=> (2S,4S)-4-Hydroxy-2,3,4,5-tetrahydrodipicolinate + NADPH + H+ | H2O + 2,3,4,5-Tetrahydrodipicolinate + NADP+ <=> H+ + NADPH + (2S,4S)-4-Hydroxy-2,3,4,5-tetrahydrodipicolinate | inside | 1.17.1.8 | lp_1874 | -
2,3,4,5-Tetrahydrodipicolinate + NAD+ + H2O <=> (2S,4S)-4-Hydroxy-2,3,4,5-tetrahydrodipicolinate + NADH + H+ | H2O + 2,3,4,5-Tetrahydrodipicolinate + NAD+ <=> H+ + NADH + (2S,4S)-4-Hydroxy-2,3,4,5-tetrahydrodipicolinate | inside | 1.17.1.8 | lp_1874 | -
Taurocholate + H2O <=> Cholic acid + Taurine | H2O + Taurocholate <=> Cholic acid + Taurine | inside | 3.5.1.24 | lp_3536 or lp_0067 or lp_3362 | -
L-Cysteate <=> Taurine + CO2 | L-Cysteate <=> Taurine + CO2 | inside | 4.1.1.15, 4.1.1.29 | lp_3420 | -
L-Serine <=> D-Serine | L-Serine <=> D-Serine | inside | 5.1.1.18, 5.1.1.10 | lp_1721 | -
L-Serine <=> Dehydroalanine + H2O | L-Serine <=> H2O + Dehydroalanine | inside | 4.3.1.17 | lp_0505 or lp_0506 | -
L-Serine + Acetyl-CoA <=> O-Acetyl-L-serine + CoA | L-Serine + Acetyl-CoA <=> O-Acetyl-L-serine + CoA | inside | 2.3.1.30 | lp_0254 | -
2,5-Diaminopyrimidine nucleoside triphosphate <=> 2,5-Diamino-6-(5'-triphosphoryl-3',4'-trihydroxy-2'-oxopentyl)-amino-4-oxopyrimidine | 2,5-Diaminopyrimidine nucleoside triphosphate <=> 2,5-Diamino-6-(5'-triphosphoryl-3',4'-trihydroxy-2'-oxopentyl)-amino-4-oxopyrimidine | inside | 3.5.4.16 | lp_3297 | -
7,8-Dihydroneopterin 3'-triphosphate + H2O <=> 2,5-Diamino-6-(5'-triphosphoryl-3',4'-trihydroxy-2'-oxopentyl)-amino-4-oxopyrimidine | H2O + 7,8-Dihydroneopterin 3'-triphosphate <=> 2,5-Diamino-6-(5'-triphosphoryl-3',4'-trihydroxy-2'-oxopentyl)-amino-4-oxopyrimidine | inside | 3.5.4.16 | lp_3297 | -
Propanoyl-CoA + Orthophosphate <=> Propanoyl phosphate + CoA | Propanoyl-CoA + Orthophosphate <=> Propanoyl phosphate + CoA | inside | 2.3.1.222, 2.3.1.8 | lp_0807 | -
ATP + Propanoate <=> ADP + Propanoyl phosphate | ATP + Propanoate <=> ADP + Propanoyl phosphate | inside | 2.7.2.1, 2.7.2.15 | lp_0210 or lp_2242 or lp_0310 | -
ATP + Propanoyl-CoA + HCO3- <=> ADP + Orthophosphate + (S)-Methylmalonyl-CoA | ATP + Propanoyl-CoA + HCO3- <=> ADP + Orthophosphate + (S)-Methylmalonyl-CoA | inside | 6.4.1.3 | lp_0590 | -
3-Phospho-D-glycerate + NAD+ <=> 3-Phosphonooxypyruvate + NADH + H+ | NAD+ + 3-Phospho-D-glycerate <=> 3-Phosphonooxypyruvate + H+ + NADH | inside | 1.1.1.95 | lp_0203 | -
alpha-D-Glucosamine 1-phosphate <=> D-Glucosamine 6-phosphate | alpha-D-Glucosamine 1-phosphate <=> D-Glucosamine 6-phosphate | inside | 5.4.2.10 | lp_0820 | -
1-(5-Phospho-D-ribosyl)-ATP + Diphosphate <=> ATP + 5-Phospho-alpha-D-ribose 1-diphosphate | Diphosphate + 1-(5-Phospho-D-ribosyl)-ATP <=> ATP + 5-Phospho-alpha-D-ribose 1-diphosphate | inside | 2.4.2.17 | lp_2560 | -
Nicotinate D-ribonucleotide + Diphosphate + ADP + Orthophosphate <=> Nicotinate + 5-Phospho-alpha-D-ribose 1-diphosphate + ATP + H2O + H+ | Diphosphate + ADP + Orthophosphate + Nicotinate D-ribonucleotide <=> H2O + Nicotinate + H+ + ATP + 5-Phospho-alpha-D-ribose 1-diphosphate | inside | 6.3.4.21 | lp_0565 or lp_2771 | -
D-erythro-1-(Imidazol-4-yl)glycerol 3-phosphate <=> 3-(Imidazol-4-yl)-2-oxopropyl phosphate + H2O | D-erythro-1-(Imidazol-4-yl)glycerol 3-phosphate <=> H2O + 3-(Imidazol-4-yl)-2-oxopropyl phosphate | inside | 4.2.1.19 | lp_2558 | -
4-Methyl-2-oxopentanoate + CO2 <=> (2S)-2-Isopropyl-3-oxosuccinate | 4-Methyl-2-oxopentanoate + CO2 <=> (2S)-2-Isopropyl-3-oxosuccinate | inside | 1.1.1.85 | - | -
ATP + L-Aspartate + Ammonia <=> AMP + Diphosphate + L-Asparagine | L-Aspartate + Ammonia + ATP <=> Diphosphate + L-Asparagine + AMP | inside | 6.3.1.1, 6.3.5.4 | lp_0957 or lp_0980 or lp_3085 | -
L-Asparagine + H2O <=> L-Aspartate + Ammonia | L-Asparagine + H2O <=> L-Aspartate + Ammonia | inside | 3.5.5.4, 3.5.1.1, 3.5.1.38 | lp_2738 | -
L-Aspartate <=> D-Aspartate | L-Aspartate <=> D-Aspartate | inside | 5.1.1.13 | lp_1523 | -
L-Aspartate <=> beta-Alanine + CO2 | L-Aspartate <=> beta-Alanine + CO2 | inside | 4.1.1.15, 4.1.1.11 | lp_0579 | -
3-Aminopropanal + NAD+ + H2O <=> beta-Alanine + NADH + H+ | H2O + 3-Aminopropanal + NAD+ <=> H+ + beta-Alanine + NADH | inside | 1.2.1.19, 1.2.1.5, 1.2.1.3 | lp_2873 or lp_1665 | -
Carbamoyl phosphate + L-Aspartate <=> Orthophosphate + N-Carbamoyl-L-aspartate | L-Aspartate + Carbamoyl phosphate <=> N-Carbamoyl-L-aspartate + Orthophosphate | inside | 2.1.3.2 | lp_2703 | -
(S)-Dihydroorotate + H2O <=> N-Carbamoyl-L-aspartate | (S)-Dihydroorotate + H2O <=> N-Carbamoyl-L-aspartate | inside | 3.5.2.3 | lp_2702 | -
ATP + 1-(5-Phospho-D-ribosyl)-5-amino-4-imidazolecarboxylate + L-Aspartate <=> ADP + Orthophosphate + 1-(5'-Phosphoribosyl)-5-amino-4-(N-succinocarboxamide)-imidazole | L-Aspartate + ATP + 1-(5-Phospho-D-ribosyl)-5-amino-4-imidazolecarboxylate <=> ADP + Orthophosphate + 1-(5'-Phosphoribosyl)-5-amino-4-(N-succinocarboxamide)-imidazole | inside | 6.3.2.6 | lp_2727 | -
ATP + L-Aspartate <=> ADP + 4-Phospho-L-aspartate | L-Aspartate + ATP <=> ADP + 4-Phospho-L-aspartate | inside | 2.7.2.4 | lp_0979 | -
L-Aspartate 4-semialdehyde + Orthophosphate + NADP+ <=> 4-Phospho-L-aspartate + NADPH + H+ | NADP+ + L-Aspartate 4-semialdehyde + Orthophosphate <=> H+ + 4-Phospho-L-aspartate + NADPH | inside | 1.2.1.11 | lp_2570 or lp_1346 | -
GTP + IMP + L-Aspartate <=> GDP + Orthophosphate + N6-(1,2-Dicarboxyethyl)-AMP | L-Aspartate + GTP + IMP <=> N6-(1,2-Dicarboxyethyl)-AMP + GDP + Orthophosphate | inside | 6.3.4.4 | lp_3270 | -
ATP + Carbamate <=> ADP + Carbamoyl phosphate | ATP + Carbamate <=> Carbamoyl phosphate + ADP | inside | 2.7.2.2, 6.3.5.5 | lp_1783 or lp_2701 or lp_1784 or lp_0527 or lp_0526 or lp_2700 | -
2,5-Dioxopentanoate + NADP+ + H2O <=> 2-Oxoglutarate + NADPH + H+ | H2O + 2,5-Dioxopentanoate + NADP+ <=> H+ + NADPH + 2-Oxoglutarate | inside | 1.2.1.26, 1.2.1.3 | lp_1665 or lp_2873 | -
ATP + 2-(Formamido)-N1-(5'-phosphoribosyl)acetamidine <=> ADP + Orthophosphate + Aminoimidazole ribotide | ATP + 2-(Formamido)-N1-(5'-phosphoribosyl)acetamidine <=> ADP + Aminoimidazole ribotide + Orthophosphate | inside | 6.3.3.1 | lp_2722 | -
ATP + Aminoimidazole ribotide + HCO3- <=> ADP + Orthophosphate + 5-Carboxyamino-1-(5-phospho-D-ribosyl)imidazole | ATP + Aminoimidazole ribotide + HCO3- <=> 5-Carboxyamino-1-(5-phospho-D-ribosyl)imidazole + ADP + Orthophosphate | inside | 6.3.4.18 | lp_2728 | -
5-Carboxyamino-1-(5-phospho-D-ribosyl)imidazole <=> 1-(5-Phospho-D-ribosyl)-5-amino-4-imidazolecarboxylate | 5-Carboxyamino-1-(5-phospho-D-ribosyl)imidazole <=> 1-(5-Phospho-D-ribosyl)-5-amino-4-imidazolecarboxylate | inside | 5.4.99.18 | lp_2729 | -
(2R)-3-Sulfolactate + NAD+ <=> 3-Sulfopyruvate + NADH + H+ | (2R)-3-Sulfolactate + NAD+ <=> H+ + NADH + 3-Sulfopyruvate | inside | 1.1.1.37, 1.1.1.337 | lp_3150 or lp_1082 | -
(R,R)-Tartaric acid <=> Oxaloacetate + H2O | (R,R)-Tartaric acid <=> H2O + Oxaloacetate | inside | 4.2.1.32 | lp_1090 or lp_1089 | -
(3S)-Citryl-CoA <=> Acetyl-CoA + Oxaloacetate | (3S)-Citryl-CoA <=> Oxaloacetate + Acetyl-CoA | inside | 4.1.3.34 | lp_1108 | -
2,3,4,5-Tetrahydrodipicolinate + Acetyl-CoA + H2O <=> N-Acetyl-L-2-amino-6-oxopimelate + CoA | H2O + 2,3,4,5-Tetrahydrodipicolinate + Acetyl-CoA <=> N-Acetyl-L-2-amino-6-oxopimelate + CoA | inside | 2.3.1.89 | lp_2264 | -
ATP + dAMP <=> ADP + dADP | ATP + dAMP <=> ADP + dADP | inside | 2.7.4.3, 2.7.4.11 | lp_1058 | -
dATP + Cytidine <=> dADP + CMP | dATP + Cytidine <=> CMP + dADP | inside | 2.7.1.48 | lp_1562 | -
dTTP + D-Glucose 1-phosphate <=> Diphosphate + dTDP-glucose | D-Glucose 1-phosphate + dTTP <=> Diphosphate + dTDP-glucose | inside | 2.7.7.24 | lp_1186 | -
dTDP-glucose <=> dTDP-4-oxo-6-deoxy-D-glucose + H2O | dTDP-glucose <=> H2O + dTDP-4-oxo-6-deoxy-D-glucose | inside | 4.2.1.46 | lp_1189 | -
dTDP-4-oxo-6-deoxy-D-glucose <=> dTDP-4-dehydro-beta-L-rhamnose | dTDP-4-oxo-6-deoxy-D-glucose <=> dTDP-4-dehydro-beta-L-rhamnose | inside | 5.1.3.13 | lp_1188 | -
dTDP-L-rhamnose + NADP+ <=> dTDP-4-dehydro-beta-L-rhamnose + NADPH + H+ | NADP+ + dTDP-L-rhamnose <=> H+ + NADPH + dTDP-4-dehydro-beta-L-rhamnose | inside | 1.1.1.133 | lp_1190 | -
ATP + Thymidine <=> ADP + dTMP | ATP + Thymidine <=> ADP + dTMP | inside | 2.7.1.21 | lp_2379 | -
Prephenate + NAD+ <=> 3-(4-Hydroxyphenyl)pyruvate + CO2 + NADH + H+ | Prephenate + NAD+ <=> H+ + NADH + 3-(4-Hydroxyphenyl)pyruvate + CO2 | inside | 1.3.1.12 | lp_2034 | -
ATP + UTP + Ammonia <=> ADP + Orthophosphate + CTP | UTP + Ammonia + ATP <=> ADP + Orthophosphate + CTP | inside | 6.3.4.2 | lp_0481 | -
CTP + D-Ribitol 5-phosphate <=> Diphosphate + CDP-ribitol | D-Ribitol 5-phosphate + CTP <=> Diphosphate + CDP-ribitol | inside | 2.7.7.40 | lp_1816 | -
CTP + Phosphatidate <=> Diphosphate + CDP-diacylglycerol | Phosphatidate + CTP <=> Diphosphate + CDP-diacylglycerol | inside | 2.7.7.41 | lp_2050 | -
CDP-diacylglycerol + sn-Glycerol 3-phosphate <=> CMP + Phosphatidylglycerophosphate | sn-Glycerol 3-phosphate + CDP-diacylglycerol <=> CMP + Phosphatidylglycerophosphate | inside | 2.7.8.5 | lp_2303 | -
ITP + H2O <=> IMP + Diphosphate | H2O + ITP <=> Diphosphate + IMP | inside | 3.6.1.8, 3.6.1.66 | lp_2267 | -
IMP + NAD+ + H2O <=> Xanthosine 5'-phosphate + NADH + H+ | H2O + NAD+ + IMP <=> Xanthosine 5'-phosphate + H+ + NADH | inside | 1.1.1.205 | lp_3194 | -
XTP + H2O <=> Xanthosine 5'-phosphate + Diphosphate | H2O + XTP <=> Diphosphate + Xanthosine 5'-phosphate | inside | 3.6.1.66 | lp_2267 | -
ATP + dUDP <=> ADP + dUTP | ATP + dUDP <=> ADP + dUTP | inside | 2.7.4.6 | lp_0242 | -
dUTP + Cytidine <=> dUDP + CMP | Cytidine + dUTP <=> CMP + dUDP | inside | 2.7.1.48 | lp_1562 | -
ATP + dUMP <=> ADP + dUDP | ATP + dUMP <=> ADP + dUDP | inside | 2.7.4.4, 2.7.4.9 | lp_0703 | -
MurAc(oyl-L-Ala-D-gamma-Glu-L-Lys-D-Ala-D-Ala)-diphospho-undecaprenol + UDP-N-acetyl-alpha-D-glucosamine <=> Undecaprenyl-diphospho-N-acetylmuramoyl-(N-acetylglucosamine)-L-alanyl-gamma-D-glutamyl-L-lysyl-D-alanyl-D-alanine + UDP | MurAc(oyl-L-Ala-D-gamma-Glu-L-Lys-D-Ala-D-Ala)-diphospho-undecaprenol + UDP-N-acetyl-alpha-D-glucosamine <=> Undecaprenyl-diphospho-N-acetylmuramoyl-(N-acetylglucosamine)-L-alanyl-gamma-D-glutamyl-L-lysyl-D-alanyl-D-alanine + UDP | inside | 2.4.1.227 | lp_2196 | -
ATP + Undecaprenyl-diphospho-N-acetylmuramoyl-(N-acetylglucosamine)-L-alanyl-gamma-D-glutamyl-L-lysyl-D-alanyl-D-alanine + Ammonia <=> ADP + Orthophosphate + Undecaprenyl-diphospho-N-acetylmuramoyl-(N-acetylglucosamine)-L-alanyl-D-isoglutaminyl-L-lysyl-D-alanyl-D-alanine | Ammonia + Undecaprenyl-diphospho-N-acetylmuramoyl-(N-acetylglucosamine)-L-alanyl-gamma-D-glutamyl-L-lysyl-D-alanyl-D-alanine + ATP <=> Undecaprenyl-diphospho-N-acetylmuramoyl-(N-acetylglucosamine)-L-alanyl-D-isoglutaminyl-L-lysyl-D-alanyl-D-alanine + ADP + Orthophosphate | inside | 6.3.5.13 | lp_2380 | -
UDP-N-acetyl-alpha-D-glucosamine + H2O <=> N-Acetyl-D-mannosamine + UDP | H2O + UDP-N-acetyl-alpha-D-glucosamine <=> UDP + N-Acetyl-D-mannosamine | inside | 5.1.3.14, 3.2.1.183 | lp_1173 | -
ATP + D-Fructose 6-phosphate <=> ADP + D-Fructose 1,6-bisphosphate | ATP + D-Fructose 6-phosphate <=> ADP + D-Fructose 1,6-bisphosphate | inside | 2.7.1.11 | lp_1898 | -
H2O + alpha,alpha'-Trehalose 6-phosphate <=> D-Glucose + D-Glucose 6-phosphate | H2O + alpha,alpha'-Trehalose 6-phosphate <=> D-Glucose 6-phosphate + D-Glucose | inside | 3.2.1.93, 3.2.1.122 | lp_0263 | -
alpha,alpha-Trehalose + Orthophosphate <=> D-Glucose + beta-D-Glucose 1-phosphate | alpha,alpha-Trehalose + Orthophosphate <=> beta-D-Glucose 1-phosphate + D-Glucose | inside | 2.4.1.64 | lp_3530 | -
Maltose + Orthophosphate <=> D-Glucose + beta-D-Glucose 1-phosphate | Maltose + Orthophosphate <=> beta-D-Glucose 1-phosphate + D-Glucose | inside | 2.4.1.8 | lp_0181 or lp_1730 | -
Sucrose + H2O <=> D-Fructose + D-Glucose | H2O + Sucrose <=> D-Glucose + D-Fructose | inside | 3.2.1.26, 3.2.1.20, 3.2.1.10, 3.2.1.48 | lp_0174 or lp_3220 or lp_0193 or lp_0189 or lp_0187 or lp_3627 or lp_3534 | -
Maltose + H2O <=> 2 D-Glucose | H2O + Maltose <=> 2 D-Glucose | inside | 3.2.1.20 | lp_3627 or lp_3534 | -
Stachyose + H2O <=> D-Gal alpha 1->6D-Gal alpha 1->6D-Glucose + D-Fructose | H2O + Stachyose <=> D-Gal alpha 1->6D-Gal alpha 1->6D-Glucose + D-Fructose | inside | 3.2.1.26 | lp_0187 | -
D-Sorbitol + NAD+ <=> D-Fructose + NADH + H+ | D-Sorbitol + NAD+ <=> H+ + NADH + D-Fructose | inside | 1.1.1.14, 1.1.1.15 | lp_3545 | -
Raffinose + H2O <=> Melibiose + D-Fructose | H2O + Raffinose <=> Melibiose + D-Fructose | inside | 3.2.1.26 | lp_0187 | -
D-Glucose 1-phosphate <=> D-Glucose 6-phosphate | D-Glucose 1-phosphate <=> D-Glucose 6-phosphate | inside | 5.4.2.2, 5.4.2.5 | lp_0764 | -
Raffinose + H2O <=> D-Galactose + Sucrose | H2O + Raffinose <=> D-Galactose + Sucrose | inside | 3.2.1.22 | lp_3485 | -
D-Galactose <=> alpha-D-Galactose | D-Galactose <=> alpha-D-Galactose | inside | 5.1.3.3 | lp_3487 or lp_1731 | -
ATP + alpha-D-Galactose <=> ADP + alpha-D-Galactose 1-phosphate | ATP + alpha-D-Galactose <=> alpha-D-Galactose 1-phosphate + ADP | inside | 2.7.1.6 | lp_3482 | -
UDP-glucose + alpha-D-Galactose 1-phosphate <=> D-Glucose 1-phosphate + UDP-alpha-D-galactose | alpha-D-Galactose 1-phosphate + UDP-glucose <=> D-Glucose 1-phosphate + UDP-alpha-D-galactose | inside | 2.7.7.12 | lp_3480 | -
UDP-alpha-D-galactose <=> UDP-alpha-D-galactofuranose | UDP-alpha-D-galactose <=> UDP-alpha-D-galactofuranose | inside | 5.4.99.9 | lp_1176 or lp_1219 | -
UDP-glucose <=> UDP-alpha-D-galactose | UDP-glucose <=> UDP-alpha-D-galactose | inside | 5.1.3.2 | lp_3481 or lp_1200 | -
UTP + D-Glucose 1-phosphate <=> Diphosphate + UDP-glucose | D-Glucose 1-phosphate + UTP <=> Diphosphate + UDP-glucose | inside | 2.7.7.64, 2.7.7.9 | lp_0757 | -
UDP-glucose + 1,2-Diacyl-sn-glycerol <=> UDP + 1,2-Diacyl-3-alpha-D-glucosyl-sn-glycerol | 1,2-Diacyl-sn-glycerol + UDP-glucose <=> 1,2-Diacyl-3-alpha-D-glucosyl-sn-glycerol + UDP | inside | 2.4.1.337 | lp_1275 | -
D-Glucose 1-phosphate <=> alpha-D-Glucose 6-phosphate | D-Glucose 1-phosphate <=> alpha-D-Glucose 6-phosphate | inside | 5.4.2.2, 5.4.2.5 | lp_0764 | -
alpha-D-Glucose 6-phosphate <=> beta-D-Glucose 6-phosphate | alpha-D-Glucose 6-phosphate <=> beta-D-Glucose 6-phosphate | inside | 5.3.1.9, 5.1.3.15 | lp_2502 | -
beta-D-Glucose 6-phosphate + NADP+ <=> D-Glucono-1,5-lactone 6-phosphate + NADPH + H+ | beta-D-Glucose 6-phosphate + NADP+ <=> D-Glucono-1,5-lactone 6-phosphate + H+ + NADPH | inside | 1.1.1.49, 1.1.1.363 | lp_2681 | -
ATP + alpha-D-Glucose <=> ADP + alpha-D-Glucose 6-phosphate | alpha-D-Glucose + ATP <=> ADP + alpha-D-Glucose 6-phosphate | inside | 2.7.1.2, 2.7.1.1 | lp_1573 | -
Starch + Orthophosphate <=> Amylose + D-Glucose 1-phosphate | Orthophosphate + Starch <=> D-Glucose 1-phosphate + Amylose | inside | 2.4.1.1 | lp_0024 | -
ATP + D-Glucose 1-phosphate <=> Diphosphate + ADP-glucose | D-Glucose 1-phosphate + ATP <=> Diphosphate + ADP-glucose | inside | 2.7.7.27 | lp_0021 | -
alpha-D-Glucose <=> beta-D-Glucose | alpha-D-Glucose <=> beta-D-Glucose | inside | 5.1.3.3 | lp_1731 or lp_3487 | -

Subsystem: Metabolic pathways